# Metabolic pathways - Colletotrichum lupini (part 4 of 9)
KEGG pathway clup01100
Organism: Colletotrichum lupini (Eukaryotes > Fungi > Ascomycetes > Sordariomycetes)
Genes are placed on KEGG's reference pathway by orthology. The organism may not use every step.
Only part of this genome's gene assignments is listed here.

De novo pyrimidine biosynthesis, glutamine (+ PRPP) => UMP (module M00051, partly present):
(6) Orotidine 5'-phosphate <=> UMP. Orotidine 5'-phosphate <=> UMP + CO2 (R00965, EC 4.1.1.23). Catalysed by uridine monophosphate synthetase: CLUP02_01028.

Siroheme biosynthesis, glutamyl-tRNA => siroheme (module M00846, partly present):
(1) L-Glutamyl-tRNA(Glu) <=> (S)-4-Amino-5-oxopentanoate. Reaction R04109.
(2) (S)-4-Amino-5-oxopentanoate <=> 5-Aminolevulinate. Reaction R02272 (CLUP02_15355), as in step 3 of module M00121.
(3) 5-Aminolevulinate <=> Porphobilinogen. Reaction R00036 (CLUP02_10305), as in step 4 of module M00121.
(4) Porphobilinogen <=> Hydroxymethylbilane. Reaction R00084 (CLUP02_07798), as in step 5 of module M00121.
(5) Hydroxymethylbilane <=> Uroporphyrinogen III. Reaction R03165 (CLUP02_06201), as in step 6 of module M00121.
(6) Uroporphyrinogen III <=> Precorrin 2. 2 S-Adenosyl-L-methionine + Uroporphyrinogen III <=> 2 S-Adenosyl-L-homocysteine + Precorrin 2 (R03194, EC 2.1.1.107). Catalysed by uroporphyrin-III C-methyltransferase: CLUP02_09314.
(7) Precorrin 2 <=> Sirohydrochlorin. Precorrin 2 + NAD+ <=> Sirohydrochlorin + NADH + H+ (R03947, EC 1.3.1.76). Catalysed by precorrin-2 dehydrogenase / sirohydrochlorin ferrochelatase: CLUP02_15823.
(8) Sirohydrochlorin <=> Siroheme. Siroheme + 2 H+ <=> Fe2+ + Sirohydrochlorin (R02864, EC 4.99.1.4). Catalysed by precorrin-2 dehydrogenase / sirohydrochlorin ferrochelatase: CLUP02_15823.

Adenine ribonucleotide degradation, AMP => Urate (module M00958, partly present):
(1) AMP <=> IMP. AMP + H2O <=> IMP + Ammonia (R00181, EC 3.5.4.6). Catalysed by AMP deaminase: CLUP02_12553.
(2) IMP <=> Inosine. IMP + H2O <=> Inosine + Orthophosphate (R01126, EC 3.1.3.99, 3.1.3.-). Catalysed by IMP and pyridine-specific 5'-nucleotidase: CLUP02_14713.
(3) From the substrate of step 1: AMP <=> Adenosine. Reaction R00183.
(4) Adenosine <=> Inosine. Adenosine + H2O <=> Inosine + Ammonia (R01560, EC 3.5.4.4). Catalysed by adenosine deaminase: CLUP02_17773; adenosine deaminase CECR1: CLUP02_00380, CLUP02_09622, CLUP02_10846.
(5) Inosine <=> Hypoxanthine. Reaction R01863.
(6) Hypoxanthine <=> Xanthine. Hypoxanthine + NAD+ + H2O <=> Xanthine + NADH + H+ (R01768, EC 1.17.1.4). Catalysed by xanthine dehydrogenase/oxidase: CLUP02_01895. Alternatively: Hypoxanthine + Oxygen + H2O <=> Xanthine + Hydrogen peroxide (R01769, EC 1.17.3.2). Catalysed by xanthine dehydrogenase/oxidase: CLUP02_01895.
(7) Xanthine <=> Urate. Xanthine + NAD+ + H2O <=> Urate + NADH + H+ (R02103, EC 1.17.1.4). Catalysed by xanthine dehydrogenase/oxidase: CLUP02_01895. Alternatively: Xanthine + H2O + Oxygen <=> Urate + Hydrogen peroxide (R02107, EC 1.17.3.2). Catalysed by xanthine dehydrogenase/oxidase: CLUP02_01895.

NAD biosynthesis, tryptophan => quinolinate => NAD (module M00912, partly present):
(1) L-Tryptophan <=> L-Formylkynurenine. L-Tryptophan + Oxygen <=> L-Formylkynurenine (R00678, EC 1.13.11.52). Catalysed by indoleamine 2,3-dioxygenase: CLUP02_10126, CLUP02_10625, CLUP02_17214.
(2) L-Formylkynurenine <=> L-Kynurenine. L-Formylkynurenine + H2O <=> Formate + L-Kynurenine (R01959, EC 3.5.1.9). Catalysed by kynurenine formamidase: CLUP02_08360.
(3) L-Kynurenine <=> 3-Hydroxy-L-kynurenine. L-Kynurenine + Oxygen + NADPH + H+ <=> 3-Hydroxy-L-kynurenine + NADP+ + H2O (R01960, EC 1.14.13.9). Catalysed by kynurenine 3-monooxygenase: CLUP02_14337.
(4) 3-Hydroxy-L-kynurenine <=> 3-Hydroxyanthranilate. 3-Hydroxy-L-kynurenine + H2O <=> 3-Hydroxyanthranilate + L-Alanine (R02668, EC 3.7.1.3). Catalysed by kynureninase: CLUP02_02600, CLUP02_17213.
(5) 3-Hydroxyanthranilate <=> 2-Amino-3-carboxymuconate semialdehyde. 3-Hydroxyanthranilate + Oxygen <=> 2-Amino-3-carboxymuconate semialdehyde (R02665, EC 1.13.11.6). Catalysed by 3-hydroxyanthranilate 3,4-dioxygenase: CLUP02_05664.
(6) 2-Amino-3-carboxymuconate semialdehyde <=> Quinolinate. Quinolinate + H2O <=> 2-Amino-3-carboxymuconate semialdehyde (R04293). Non-enzymatic.
(7) Quinolinate <=> Nicotinate D-ribonucleotide. Reaction R03348.
(8) Nicotinate D-ribonucleotide <=> Deamino-NAD+. ATP + Nicotinate D-ribonucleotide <=> Diphosphate + Deamino-NAD+ (R03005, EC 2.7.7.1). Catalysed by nicotinamide-nucleotide adenylyltransferase: CLUP02_02130.
(9) Deamino-NAD+ <=> NAD+. ATP + Deamino-NAD+ + L-Glutamine + H2O <=> AMP + Diphosphate + NAD+ + L-Glutamate (R00257, EC 6.3.5.1). Catalysed by NAD+ synthase (glutamine-hydrolysing): CLUP02_05780, CLUP02_16616.

Valine/isoleucine biosynthesis, pyruvate => valine / 2-oxobutanoate => isoleucine (module M00019, partly present):
(1) Pyruvate <=> (S)-2-Acetolactate. (S)-2-Acetolactate + CO2 <=> 2 Pyruvate (R00226, EC 2.2.1.6). Catalysed by acetolactate synthase I/II/III large subunit: CLUP02_12028; acetolactate synthase I/III small subunit: CLUP02_01163.
(2) (S)-2-Acetolactate => 3-Hydroxy-3-methyl-2-oxobutanoic acid. Reaction R05071.
(3) 3-Hydroxy-3-methyl-2-oxobutanoic acid => (R)-2,3-Dihydroxy-3-methylbutanoate. Reaction R04440.
(4) (R)-2,3-Dihydroxy-3-methylbutanoate <=> 3-Methyl-2-oxobutanoic acid. (R)-2,3-Dihydroxy-3-methylbutanoate <=> 3-Methyl-2-oxobutanoic acid + H2O (R04441, EC 4.2.1.9). Catalysed by dihydroxy-acid dehydratase: CLUP02_02415, CLUP02_09860.
(5) 3-Methyl-2-oxobutanoic acid <=> L-Valine. L-Valine + 2-Oxoglutarate <=> 3-Methyl-2-oxobutanoic acid + L-Glutamate (R01214, EC 2.6.1.42). Catalysed by branched-chain amino acid aminotransferase: CLUP02_02301, CLUP02_11335, CLUP02_11604, CLUP02_16410.
(6) New starting compound: 2-Oxobutanoate <=> (S)-2-Aceto-2-hydroxybutanoate. Pyruvate + 2-Oxobutanoate <=> (S)-2-Aceto-2-hydroxybutanoate + CO2 (R08648, EC 2.2.1.6). Catalysed by acetolactate synthase I/II/III large subunit: CLUP02_12028; acetolactate synthase I/III small subunit: CLUP02_01163.
(7) (S)-2-Aceto-2-hydroxybutanoate => (R)-3-Hydroxy-3-methyl-2-oxopentanoate. Reaction R05069.
(8) (R)-3-Hydroxy-3-methyl-2-oxopentanoate => (R)-2,3-Dihydroxy-3-methylpentanoate. Reaction R05068.
(9) (R)-2,3-Dihydroxy-3-methylpentanoate <=> (S)-3-Methyl-2-oxopentanoic acid. (R)-2,3-Dihydroxy-3-methylpentanoate <=> (S)-3-Methyl-2-oxopentanoic acid + H2O (R05070, EC 4.2.1.9). Catalysed by dihydroxy-acid dehydratase: CLUP02_02415, CLUP02_09860.
(10) (S)-3-Methyl-2-oxopentanoic acid <=> L-Isoleucine. L-Isoleucine + 2-Oxoglutarate <=> (S)-3-Methyl-2-oxopentanoic acid + L-Glutamate (R02199, EC 2.6.1.42). Catalysed by branched-chain amino acid aminotransferase: CLUP02_02301, CLUP02_11335, CLUP02_11604, CLUP02_16410.

Glucuronate pathway (uronate pathway) (module M00014, partly present):
(1) UDP-glucose <=> UDP-glucuronate. UDP-glucose + H2O + 2 NAD+ <=> UDP-glucuronate + 2 NADH + 2 H+ (R00286, EC 1.1.1.22). Catalysed by UDPglucose 6-dehydrogenase: CLUP02_04724, CLUP02_06674, CLUP02_15755.
(2) UDP-glucuronate <=> beta-D-Glucuronoside. Reaction R01383.
(3) beta-D-Glucuronoside <=> D-Glucuronate. H2O + beta-D-Glucuronoside <=> D-Glucuronate + Alcohol (R01478, EC 3.2.1.31). Catalysed by beta-glucuronidase: CLUP02_07577.
(4) D-Glucuronate <=> L-Gulonate. L-Gulonate + NADP+ <=> D-Glucuronate + NADPH + H+ (R01481, EC 1.1.1.2). Catalysed by alcohol dehydrogenase (NADP+): CLUP02_04780, CLUP02_14336, CLUP02_16294, CLUP02_16427, CLUP02_17790.
(5) L-Gulonate <=> 3-Dehydro-L-gulonate. Reaction R02640.
(6) 3-Dehydro-L-gulonate <=> L-Xylulose. Reaction R01905.
(7) L-Xylulose <=> Xylitol. Xylitol + NADP+ <=> L-Xylulose + NADPH + H+ (R01904, EC 1.1.1.10). Catalysed by L-xylulose reductase: CLUP02_11110, CLUP02_12972, CLUP02_16154.
(8) Xylitol <=> D-Xylulose. Xylitol + NAD+ <=> D-Xylulose + NADH + H+ (R01896, EC 1.1.1.14, 1.1.1.9). Catalysed by L-iditol 2-dehydrogenase: CLUP02_14821, CLUP02_17601; D-xylulose reductase: CLUP02_07016.
(9) D-Xylulose <=> D-Xylulose 5-phosphate. ATP + D-Xylulose <=> ADP + D-Xylulose 5-phosphate (R01639, EC 2.7.1.17). Catalysed by xylulokinase: CLUP02_03335.

C5 isoprenoid biosynthesis, mevalonate pathway (module M00095, partly present):
(1) Acetyl-CoA <=> Acetoacetyl-CoA. Reaction R00238 (CLUP02_13638, CLUP02_15094, CLUP02_15894, CLUP02_16388, CLUP02_17122), as in step 28 of module M00087.
(2) Acetoacetyl-CoA + Acetyl-CoA <=> (S)-3-Hydroxy-3-methylglutaryl-CoA. (S)-3-Hydroxy-3-methylglutaryl-CoA + CoA <=> Acetyl-CoA + H2O + Acetoacetyl-CoA (R01978, EC 2.3.3.10). Catalysed by hydroxymethylglutaryl-CoA synthase: CLUP02_16489.
(3) (S)-3-Hydroxy-3-methylglutaryl-CoA <=> (R)-Mevalonate. (R)-Mevalonate + CoA + 2 NADP+ <=> (S)-3-Hydroxy-3-methylglutaryl-CoA + 2 NADPH + 2 H+ (R02082, EC 1.1.1.34). Catalysed by hydroxymethylglutaryl-CoA reductase (NADPH): CLUP02_13165.
(4) (R)-Mevalonate <=> (R)-5-Phosphomevalonate. ATP + (R)-Mevalonate <=> ADP + (R)-5-Phosphomevalonate (R02245, EC 2.7.1.36). Catalysed by mevalonate kinase: CLUP02_07698.
(5) (R)-5-Phosphomevalonate <=> (R)-5-Diphosphomevalonate. ATP + (R)-5-Phosphomevalonate <=> ADP + (R)-5-Diphosphomevalonate (R03245, EC 2.7.4.2). Catalysed by phosphomevalonate kinase: CLUP02_15335.
(6) (R)-5-Diphosphomevalonate <=> Isopentenyl diphosphate. ATP + (R)-5-Diphosphomevalonate <=> ADP + Orthophosphate + Isopentenyl diphosphate + CO2 (R01121, EC 4.1.1.33). Catalysed by diphosphomevalonate decarboxylase: CLUP02_16117.
(7) Isopentenyl diphosphate <=> Dimethylallyl diphosphate. Reaction R01123.

Purine degradation, xanthine => urea (module M00546, partly present):
(1) Xanthine <=> Urate. Reaction R02103 (CLUP02_01895), as in step 7 of module M00958. Alternatively: Reaction R02107 (CLUP02_01895), as in step 7 of module M00958.
(2) Urate <=> 5-Hydroxyisourate. Urate + Oxygen + H2O <=> 5-Hydroxyisourate + Hydrogen peroxide (R02106, EC 1.7.3.3). Catalysed by urate oxidase: CLUP02_02622.
(3) 5-Hydroxyisourate <=> 5-Hydroxy-2-oxo-4-ureido-2,5-dihydro-1H-imidazole-5-carboxylate. 5-Hydroxyisourate + H2O <=> 5-Hydroxy-2-oxo-4-ureido-2,5-dihydro-1H-imidazole-5-carboxylate (R06601, EC 3.5.2.17). Catalysed by 5-hydroxyisourate hydrolase: CLUP02_10423.
(4) 5-Hydroxy-2-oxo-4-ureido-2,5-dihydro-1H-imidazole-5-carboxylate <=> (S)-Allantoin. Reaction R06604.
(5) (S)-Allantoin <=> Allantoate. (S)-Allantoin + H2O <=> Allantoate (R02425, EC 3.5.2.5). Catalysed by allantoinase: CLUP02_13000.
(6) Allantoate <=> Urea. Allantoate + H2O <=> (S)-Ureidoglycolate + Urea (R02422, EC 3.5.3.4). Catalysed by allantoicase: CLUP02_00915.

Riboflavin biosynthesis, fungi, GTP => riboflavin/FMN/FAD (module M00911, partly present):
(1) GTP <=> 2,5-Diamino-6-(5-phospho-D-ribosylamino)pyrimidin-4(3H)-one. GTP + 4 H2O <=> Formate + 2,5-Diamino-6-(5-phospho-D-ribosylamino)pyrimidin-4(3H)-one + 2 Orthophosphate (R00425, EC 3.5.4.25). Catalysed by GTP cyclohydrolase II: CLUP02_11203.
(2) 2,5-Diamino-6-(5-phospho-D-ribosylamino)pyrimidin-4(3H)-one => 2,5-Diamino-6-(5-phospho-D-ribitylamino)pyrimidin-4(3H)-one. 2,5-Diamino-6-(5-phospho-D-ribosylamino)pyrimidin-4(3H)-one + NADH + H+ <=> 2,5-Diamino-6-(5-phospho-D-ribitylamino)pyrimidin-4(3H)-one + NAD+ (R09375, EC 1.1.1.302). Catalysed by 2,5-diamino-6-(ribosylamino)-4(3H)-pyrimidinone 5'-phosphate reductase: CLUP02_15119. Alternatively: 2,5-Diamino-6-(5-phospho-D-ribosylamino)pyrimidin-4(3H)-one + NADPH + H+ <=> 2,5-Diamino-6-(5-phospho-D-ribitylamino)pyrimidin-4(3H)-one + NADP+ (R09376, EC 1.1.1.302). Catalysed by 2,5-diamino-6-(ribosylamino)-4(3H)-pyrimidinone 5'-phosphate reductase: CLUP02_15119.
(3) 2,5-Diamino-6-(5-phospho-D-ribitylamino)pyrimidin-4(3H)-one <=> 5-Amino-6-(5'-phospho-D-ribitylamino)uracil. Reaction R09377.
(4) 5-Amino-6-(5'-phospho-D-ribitylamino)uracil <=> 5-Amino-6-(1-D-ribitylamino)uracil. Reaction R07280.
(5) New starting compound: D-Ribulose 5-phosphate <=> L-3,4-Dihydroxybutan-2-one 4-phosphate. D-Ribulose 5-phosphate <=> L-3,4-Dihydroxybutan-2-one 4-phosphate + Formate (R07281, EC 4.1.99.12). Catalysed by 3,4-dihydroxy 2-butanone 4-phosphate synthase: CLUP02_00458.
(6) 5-Amino-6-(1-D-ribitylamino)uracil + L-3,4-Dihydroxybutan-2-one 4-phosphate <=> 6,7-Dimethyl-8-(D-ribityl)lumazine. 5-Amino-6-(1-D-ribitylamino)uracil + L-3,4-Dihydroxybutan-2-one 4-phosphate <=> 6,7-Dimethyl-8-(D-ribityl)lumazine + 2 H2O + Orthophosphate (R04457, EC 2.5.1.78). Catalysed by 6,7-dimethyl-8-ribityllumazine synthase: CLUP02_12483.
(7) 6,7-Dimethyl-8-(D-ribityl)lumazine <=> Riboflavin. 2 6,7-Dimethyl-8-(D-ribityl)lumazine <=> Riboflavin + 5-Amino-6-(1-D-ribitylamino)uracil (R00066, EC 2.5.1.9). Catalysed by riboflavin synthase: CLUP02_12400.
(8) Riboflavin <=> FMN. ATP + Riboflavin <=> ADP + FMN (R00549, EC 2.7.1.26). Catalysed by riboflavin kinase: CLUP02_00434.
(9) FMN <=> FAD. Reaction R00161.

Pantothenate biosynthesis, valine/L-aspartate => pantothenate (module M00119, partly present):
(1) L-Valine <=> 3-Methyl-2-oxobutanoic acid. Reaction R01214 (CLUP02_02301, CLUP02_11335, CLUP02_11604, CLUP02_16410), as in step 5 of module M00019.
(2) 3-Methyl-2-oxobutanoic acid <=> 2-Dehydropantoate. 5,10-Methylenetetrahydrofolate + 3-Methyl-2-oxobutanoic acid + H2O <=> Tetrahydrofolate + 2-Dehydropantoate (R01226, EC 2.1.2.11). Catalysed by 3-methyl-2-oxobutanoate hydroxymethyltransferase: CLUP02_16440.
(3) 2-Dehydropantoate <=> (R)-Pantoate. (R)-Pantoate + NADP+ <=> 2-Dehydropantoate + NADPH + H+ (R02472, EC 1.1.1.169). Catalysed by 2-dehydropantoate 2-reductase: CLUP02_02986.
(4) New starting compound: L-Aspartate <=> beta-Alanine. L-Aspartate <=> beta-Alanine + CO2 (R00489, EC 4.1.1.15). Catalysed by glutamate decarboxylase: CLUP02_01898, CLUP02_08909.
(5) (R)-Pantoate + beta-Alanine <=> Pantothenate. ATP + (R)-Pantoate + beta-Alanine <=> AMP + Diphosphate + Pantothenate (R02473, EC 6.3.2.1). Catalysed by pantoate--beta-alanine ligase: CLUP02_15542.

Pantothenate biosynthesis, 2-oxoisovalerate/spermine => pantothenate (module M00913, partly present):
(1) 3-Methyl-2-oxobutanoic acid <=> 2-Dehydropantoate. Reaction R01226 (CLUP02_16440), as in step 2 of module M00119.
(2) 2-Dehydropantoate <=> (R)-Pantoate. Reaction R02472 (CLUP02_02986), as in step 3 of module M00119.
(3) New starting compound: Spermine <=> 3-Aminopropanal. Spermine + Oxygen + H2O <=> Spermidine + 3-Aminopropanal + Hydrogen peroxide (R09076, EC 1.5.3.16). Catalysed by polyamine oxidase: CLUP02_17802.
(4) 3-Aminopropanal <=> beta-Alanine. 3-Aminopropanal + NAD+ + H2O <=> beta-Alanine + NADH + H+ (R00904, EC 1.2.1.3). Catalysed by aldehyde dehydrogenase (NAD+): CLUP02_01435, CLUP02_02053, CLUP02_14397, CLUP02_17224.
(5) (R)-Pantoate + beta-Alanine <=> Pantothenate. Reaction R02473 (CLUP02_15542), as in step 5 of module M00119.

Ornithine biosynthesis, glutamate => ornithine (module M00028, partly present):
(1) L-Glutamate <=> N-Acetyl-L-glutamate. Reaction R00259.
(2) N-Acetyl-L-glutamate <=> N-Acetyl-L-glutamate 5-phosphate. ATP + N-Acetyl-L-glutamate <=> ADP + N-Acetyl-L-glutamate 5-phosphate (R02649, EC 2.7.2.8). Catalysed by N-acetyl-gamma-glutamyl-phosphate reductase / acetylglutamate kinase: CLUP02_09151.
(3) N-Acetyl-L-glutamate 5-phosphate <=> N-Acetyl-L-glutamate 5-semialdehyde. N-Acetyl-L-glutamate 5-semialdehyde + Orthophosphate + NADP+ <=> N-Acetyl-L-glutamate 5-phosphate + NADPH + H+ (R03443, EC 1.2.1.38). Catalysed by N-acetyl-gamma-glutamyl-phosphate reductase / acetylglutamate kinase: CLUP02_09151.
(4) N-Acetyl-L-glutamate 5-semialdehyde <=> N-Acetylornithine. N-Acetylornithine + 2-Oxoglutarate <=> N-Acetyl-L-glutamate 5-semialdehyde + L-Glutamate (R02283, EC 2.6.1.11). Catalysed by acetylornithine aminotransferase: CLUP02_02008.
(5) N-Acetylornithine <=> L-Ornithine. N-Acetylornithine + H2O <=> Acetate + L-Ornithine (R00669, EC 3.5.1.16). Catalysed by acetylornithine deacetylase: CLUP02_11578.

Guanine ribonucleotide biosynthesis, IMP => GDP,GTP (module M00050, partly present):
(1) IMP <=> Xanthosine 5'-phosphate. IMP + NAD+ + H2O <=> Xanthosine 5'-phosphate + NADH + H+ (R01130, EC 1.1.1.205). Catalysed by IMP dehydrogenase: CLUP02_13924.
(2) Xanthosine 5'-phosphate <=> GMP. ATP + Xanthosine 5'-phosphate + Ammonia <=> AMP + Diphosphate + GMP (R01230, EC 6.3.5.2). Catalysed by GMP synthase (glutamine-hydrolysing): CLUP02_05165. Alternatively: ATP + Xanthosine 5'-phosphate + L-Glutamine + H2O <=> AMP + Diphosphate + GMP + L-Glutamate (R01231, EC 6.3.5.2). Catalysed by GMP synthase (glutamine-hydrolysing): CLUP02_05165.
(3) GMP <=> GDP. ATP + GMP <=> ADP + GDP (R00332, EC 2.7.4.8). Catalysed by guanylate kinase: CLUP02_02181.
(4) GDP <=> GTP. Reaction R00330.

Deoxyribonucleotide biosynthesis, ADP/GDP/CDP/UDP => dATP/dGTP/dCTP/dUTP (module M00053, partly present):
(1) ADP <=> dADP. dADP + Thioredoxin disulfide + H2O <=> Thioredoxin + ADP (R02017, EC 1.17.4.1). Catalysed by ribonucleoside-diphosphate reductase subunit M1: CLUP02_01003; ribonucleoside-diphosphate reductase subunit M2: CLUP02_03450.
(2) dADP <=> dATP. Reaction R01137.
(3) New starting compound: GDP <=> dGDP. dGDP + Thioredoxin disulfide + H2O <=> GDP + Thioredoxin (R02019, EC 1.17.4.1). Catalysed by ribonucleoside-diphosphate reductase subunit M1: CLUP02_01003; ribonucleoside-diphosphate reductase subunit M2: CLUP02_03450.
(4) dGDP <=> dGTP. Reaction R01857.
(5) New starting compound: CDP <=> dCDP. dCDP + Thioredoxin disulfide + H2O <=> Thioredoxin + CDP (R02024, EC 1.17.4.1). Catalysed by ribonucleoside-diphosphate reductase subunit M1: CLUP02_01003; ribonucleoside-diphosphate reductase subunit M2: CLUP02_03450.
(6) dCDP <=> dCTP. Reaction R02326.
(7) New starting compound: UDP <=> dUDP. dUDP + Thioredoxin disulfide + H2O <=> Thioredoxin + UDP (R02018, EC 1.17.4.1). Catalysed by ribonucleoside-diphosphate reductase subunit M1: CLUP02_01003; ribonucleoside-diphosphate reductase subunit M2: CLUP02_03450.
(8) dUDP <=> dUTP. Reaction R02331.

Coenzyme A biosynthesis, pantothenate => CoA (module M00120, partly present):
(1) Pantothenate <=> D-4'-Phosphopantothenate. ATP + Pantothenate <=> ADP + D-4'-Phosphopantothenate (R03018, EC 2.7.1.33). Catalysed by type II pantothenate kinase: CLUP02_08457.
(2) D-4'-Phosphopantothenate <=> (R)-4'-Phosphopantothenoyl-L-cysteine. ATP + D-4'-Phosphopantothenate + L-Cysteine <=> AMP + Diphosphate + (R)-4'-Phosphopantothenoyl-L-cysteine (R04230, EC 6.3.2.51). Catalysed by phosphopantothenate---cysteine ligase (ATP): CLUP02_08840.
(3) (R)-4'-Phosphopantothenoyl-L-cysteine <=> Pantetheine 4'-phosphate. (R)-4'-Phosphopantothenoyl-L-cysteine <=> Pantetheine 4'-phosphate + CO2 (R03269, EC 4.1.1.36). Catalysed by phosphopantothenoylcysteine decarboxylase: CLUP02_10896.
(4) Pantetheine 4'-phosphate <=> Dephospho-CoA. Reaction R03035.
(5) Dephospho-CoA <=> CoA. ATP + Dephospho-CoA <=> ADP + CoA (R00130, EC 2.7.1.24). Catalysed by dephospho-CoA kinase: CLUP02_03524.

beta-Oxidation, peroxisome, VLCFA (module M00861, partly present):
(1) (6Z,9Z,12Z,15Z,18Z,21Z)-Tetracosahexaenoyl-CoA => (2E,6Z,9Z,12Z,15Z,18Z,21Z)-Tetracosaheptaenoyl-CoA. (6Z,9Z,12Z,15Z,18Z,21Z)-Tetracosahexaenoyl-CoA + Oxygen <=> (2E,6Z,9Z,12Z,15Z,18Z,21Z)-Tetracosaheptaenoyl-CoA + Hydrogen peroxide (R07934, EC 1.3.3.6). Catalysed by acyl-CoA oxidase: CLUP02_11757.
(2) (2E,6Z,9Z,12Z,15Z,18Z,21Z)-Tetracosaheptaenoyl-CoA => (3R,6Z,9Z,12Z,15Z,18Z,21Z)-3-Hydroxytetracosahexaenoyl-CoA. Reaction R07935.
(3) (3R,6Z,9Z,12Z,15Z,18Z,21Z)-3-Hydroxytetracosahexaenoyl-CoA => (6Z,9Z,12Z,15Z,18Z,21Z)-3-Oxotetracosahexaenoyl-CoA. Reaction R07936.
(4) (6Z,9Z,12Z,15Z,18Z,21Z)-3-Oxotetracosahexaenoyl-CoA => (4Z,7Z,10Z,13Z,16Z,19Z)-Docosahexaenoyl-CoA. (4Z,7Z,10Z,13Z,16Z,19Z)-Docosahexaenoyl-CoA + Acetyl-CoA <=> CoA + (6Z,9Z,12Z,15Z,18Z,21Z)-3-Oxotetracosahexaenoyl-CoA (R07937, EC 2.3.1.16, 2.3.1.176). Catalysed by acetyl-CoA acyltransferase 1: CLUP02_15894, CLUP02_16388, CLUP02_17122; sterol carrier protein 2: CLUP02_01574.
(5) New starting compound: (6Z,9Z,12Z,15Z,18Z)-Tetracosapentaenoyl-CoA => (2E,6Z,9Z,12Z,15Z,18Z)-Tetracosahexaenoyl-CoA. (6Z,9Z,12Z,15Z,18Z)-Tetracosapentaenoyl-CoA + Oxygen <=> (2E,6Z,9Z,12Z,15Z,18Z)-Tetracosahexaenoyl-CoA + Hydrogen peroxide (R07950, EC 1.3.3.6). Catalysed by acyl-CoA oxidase: CLUP02_11757.
(6) (2E,6Z,9Z,12Z,15Z,18Z)-Tetracosahexaenoyl-CoA => (3R,6Z,9Z,12Z,15Z,18Z)-3-Hydroxytetracosapentaenoyl-CoA. Reaction R07951.
(7) (3R,6Z,9Z,12Z,15Z,18Z)-3-Hydroxytetracosapentaenoyl-CoA => (6Z,9Z,12Z,15Z,18Z)-3-Oxotetracosapentaenoyl-CoA. Reaction R07952.
(8) (6Z,9Z,12Z,15Z,18Z)-3-Oxotetracosapentaenoyl-CoA => (4Z,7Z,10Z,13Z,16Z)-Docosapentaenoyl-CoA. (4Z,7Z,10Z,13Z,16Z)-Docosapentaenoyl-CoA + Acetyl-CoA <=> CoA + (6Z,9Z,12Z,15Z,18Z)-3-Oxotetracosapentaenoyl-CoA (R07953, EC 2.3.1.16, 2.3.1.176). Catalysed by acetyl-CoA acyltransferase 1: CLUP02_15894, CLUP02_16388, CLUP02_17122; sterol carrier protein 2: CLUP02_01574.

Molybdenum cofactor biosynthesis, GTP => molybdenum cofactor (module M00880, partly present):
(1) GTP <=> (8S)-3',8-Cyclo-7,8-dihydroguanosine 5'-triphosphate. GTP + S-Adenosyl-L-methionine + Reduced acceptor <=> (8S)-3',8-Cyclo-7,8-dihydroguanosine 5'-triphosphate + 5'-Deoxyadenosine + L-Methionine + Acceptor (R09394, EC 4.1.99.22). Catalysed by GTP 3',8-cyclase: CLUP02_03370.
(2) (8S)-3',8-Cyclo-7,8-dihydroguanosine 5'-triphosphate <=> Precursor Z. Reaction R11372.
(3) Precursor Z <=> Molybdopterin. Precursor Z + 2 Thiocarboxy-[sulfur-carrier protein] <=> Molybdopterin + 2 Sulfur-carrier protein (R09395, EC 2.8.1.12). Catalysed by molybdopterin synthase catalytic subunit: CLUP02_09086.
(4) Molybdopterin <=> Adenylated molybdopterin. ATP + Molybdopterin <=> Diphosphate + Adenylated molybdopterin (R09726, EC 2.7.7.75). Catalysed by gephyrin: CLUP02_15238.
(5) Adenylated molybdopterin <=> Molybdoenzyme molybdenum cofactor. Adenylated molybdopterin + Molybdate <=> Molybdoenzyme molybdenum cofactor + AMP + H2O (R09735, EC 2.10.1.1). Catalysed by gephyrin: CLUP02_15238.

Betaine degradation, bacteria, betaine => pyruvate (module M00975, partly present):
(1) Betaine <=> N,N-Dimethylglycine. Reaction R13016.
(2) N,N-Dimethylglycine <=> Sarcosine. N,N-Dimethylglycine + Tetrahydrofolate + Oxygen <=> Sarcosine + 5,10-Methylenetetrahydrofolate + Hydrogen peroxide (R01564, EC 1.5.3.10). Catalysed by dimethylglycine oxidase: CLUP02_17239.
(3) Sarcosine <=> Glycine. Sarcosine + H2O + Oxygen <=> Glycine + Formaldehyde + Hydrogen peroxide (R00610, EC 1.5.3.1). Catalysed by sarcosine oxidase / L-pipecolate oxidase: CLUP02_00457, CLUP02_01713, CLUP02_01779, CLUP02_06643, CLUP02_16377.
(4) Glycine <=> L-Serine. Reaction R00945 (CLUP02_06253, CLUP02_17429), as in step 1 of module M00141.
(5) L-Serine <=> Pyruvate. L-Serine <=> Pyruvate + Ammonia (R00220, EC 4.3.1.17, 4.3.1.19). Catalysed by threonine dehydratase: CLUP02_10335, CLUP02_12220, CLUP02_14179; L-serine/L-threonine ammonia-lyase: CLUP02_07693.

Ornithine-ammonia cycle (module M00978, partly present):
(1) Ammonia <=> L-Glutamine. ATP + L-Glutamate + Ammonia <=> ADP + Orthophosphate + L-Glutamine (R00253, EC 6.3.1.2). Catalysed by glutamine synthetase: CLUP02_09413, CLUP02_10933.
(2) L-Glutamine <=> Carbamoyl phosphate. Reaction R00575 (CLUP02_05557, CLUP02_15069, CLUP02_17471), as in step 1 of module M00051.
(3) Carbamoyl phosphate <=> L-Citrulline. Carbamoyl phosphate + L-Ornithine <=> Orthophosphate + L-Citrulline (R01398, EC 2.1.3.3). Catalysed by ornithine carbamoyltransferase: CLUP02_01164.
(4) L-Citrulline <=> N-(L-Arginino)succinate. ATP + L-Citrulline + L-Aspartate <=> AMP + Diphosphate + N-(L-Arginino)succinate (R01954, EC 6.3.4.5). Catalysed by argininosuccinate synthase: CLUP02_13395.
(5) N-(L-Arginino)succinate <=> L-Arginine. Reaction R01086.
(6) L-Arginine <=> CO2 + Ammonia. Reaction R13308.

C10-C20 isoprenoid biosynthesis, non-plant eukaryotes (module M00367, partly present):
(1) Dimethylallyl diphosphate + Isopentenyl diphosphate <=> Geranyl diphosphate. Dimethylallyl diphosphate + Isopentenyl diphosphate <=> Diphosphate + Geranyl diphosphate (R01658, EC 2.5.1.1). Catalysed by farnesyl diphosphate synthase: CLUP02_08169; geranylgeranyl diphosphate synthase, type III: CLUP02_10297.
(2) Geranyl diphosphate + Isopentenyl diphosphate <=> trans,trans-Farnesyl diphosphate. Geranyl diphosphate + Isopentenyl diphosphate <=> Diphosphate + trans,trans-Farnesyl diphosphate (R02003, EC 2.5.1.10). Catalysed by farnesyl diphosphate synthase: CLUP02_08169; geranylgeranyl diphosphate synthase, type III: CLUP02_10297.
(3) trans,trans-Farnesyl diphosphate + Isopentenyl diphosphate <=> Geranylgeranyl diphosphate. trans,trans-Farnesyl diphosphate + Isopentenyl diphosphate <=> Diphosphate + Geranylgeranyl diphosphate (R02061, EC 2.5.1.29). Catalysed by geranylgeranyl diphosphate synthase, type III: CLUP02_10297.

Adenine ribonucleotide biosynthesis, IMP => ADP,ATP (module M00049, partly present):
(1) IMP <=> N6-(1,2-Dicarboxyethyl)-AMP. GTP + IMP + L-Aspartate <=> GDP + Orthophosphate + N6-(1,2-Dicarboxyethyl)-AMP (R01135, EC 6.3.4.4). Catalysed by adenylosuccinate synthase: CLUP02_15589.
(2) N6-(1,2-Dicarboxyethyl)-AMP <=> AMP. N6-(1,2-Dicarboxyethyl)-AMP <=> Fumarate + AMP (R01083, EC 4.3.2.2). Catalysed by adenylosuccinate lyase: CLUP02_03852.
(3) AMP => ADP. ATP + AMP <=> 2 ADP (R00127, EC 2.7.4.3). Catalysed by adenylate kinase: CLUP02_00750; adenylate kinase: CLUP02_08397. Alternatively: Nucleoside triphosphate + AMP <=> NDP + ADP (R00333, EC 2.7.4.10). Catalysed by nucleoside-triphosphate--adenylate kinase: CLUP02_13877.
(4) ADP <=> ATP. Reaction R00331.

Pyrimidine ribonucleotide biosynthesis, UMP => UDP/UTP,CDP/CTP (module M00052, partly present):
(1) UMP <=> UDP. ATP + UMP <=> ADP + UDP (R00158, EC 2.7.4.14). Catalysed by UMP-CMP kinase: CLUP02_05743.
(2) UDP <=> UTP. Reaction R00156.
(3) UTP <=> CTP. ATP + UTP + Ammonia <=> ADP + Orthophosphate + CTP (R00571, EC 6.3.4.2). Catalysed by CTP synthase: CLUP02_12830. Alternatively: ATP + UTP + L-Glutamine + H2O <=> ADP + Orthophosphate + CTP + L-Glutamate (R00573, EC 6.3.4.2). Catalysed by CTP synthase: CLUP02_12830.
(4) CTP <=> CDP. Reaction R00570.

Inositol phosphate metabolism, PI=> PIP2 => Ins(1,4,5)P3 => Ins(1,3,4,5)P4 (module M00130, partly present):
(1) 1-Phosphatidyl-D-myo-inositol <=> 1-Phosphatidyl-1D-myo-inositol 4-phosphate. ATP + 1-Phosphatidyl-D-myo-inositol <=> ADP + 1-Phosphatidyl-1D-myo-inositol 4-phosphate (R03361, EC 2.7.1.67). Catalysed by phosphatidylinositol 4-kinase A: CLUP02_12476; phosphatidylinositol 4-kinase type 2: CLUP02_14958; phosphatidylinositol 4-kinase B: CLUP02_02994.
(2) 1-Phosphatidyl-1D-myo-inositol 4-phosphate <=> 1-Phosphatidyl-D-myo-inositol 4,5-bisphosphate. ATP + 1-Phosphatidyl-1D-myo-inositol 4-phosphate <=> ADP + 1-Phosphatidyl-D-myo-inositol 4,5-bisphosphate (R03469, EC 2.7.1.68). Catalysed by 1-phosphatidylinositol-4-phosphate 5-kinase: CLUP02_12937.
(3) 1-Phosphatidyl-D-myo-inositol 4,5-bisphosphate <=> D-myo-Inositol 1,4,5-trisphosphate. 1-Phosphatidyl-D-myo-inositol 4,5-bisphosphate + H2O <=> D-myo-Inositol 1,4,5-trisphosphate + 1,2-Diacyl-sn-glycerol (R03435, EC 3.1.4.11). Catalysed by phosphatidylinositol phospholipase C, delta: CLUP02_01585, CLUP02_07715, CLUP02_08655.
(4) D-myo-Inositol 1,4,5-trisphosphate <=> 1D-myo-Inositol 1,3,4,5-tetrakisphosphate. Reaction R03433.

Proline metabolism (module M00972, partly present):
(1) L-Ornithine <=> L-Glutamate 5-semialdehyde. L-Ornithine + 2-Oxoglutarate <=> L-Glutamate 5-semialdehyde + L-Glutamate (R00667, EC 2.6.1.13). Catalysed by ornithine--oxo-acid transaminase: CLUP02_03011.
(2) L-Glutamate 5-semialdehyde <=> (S)-1-Pyrroline-5-carboxylate. L-Glutamate 5-semialdehyde <=> (S)-1-Pyrroline-5-carboxylate + H2O (R03314). Non-enzymatic.
(3) (S)-1-Pyrroline-5-carboxylate <=> L-Proline. L-Proline + NAD+ <=> (S)-1-Pyrroline-5-carboxylate + NADH + H+ (R01248, EC 1.5.1.2). Catalysed by pyrroline-5-carboxylate reductase: CLUP02_03615, CLUP02_07445. Alternatively: Reaction R01251 (CLUP02_03615, CLUP02_07445), as in step 4 of module M00015.
(4) L-Proline <=> (S)-1-Pyrroline-5-carboxylate. Reaction R01253.

GABA biosynthesis, eukaryotes, putrescine => GABA (module M00135, partly present):
(1) Putrescine <=> N-Acetylputrescine. Reaction R01156.
(2) N-Acetylputrescine <=> N4-Acetylaminobutanal. N-Acetylputrescine + H2O + Oxygen <=> N4-Acetylaminobutanal + Ammonia + Hydrogen peroxide (R04025, EC 1.4.3.4). Catalysed by monoamine oxidase: CLUP02_02061, CLUP02_16171.
(3) N4-Acetylaminobutanal <=> 4-Acetamidobutanoate. N4-Acetylaminobutanal + NAD+ + H2O <=> 4-Acetamidobutanoate + NADH + H+ (R05050, EC 1.2.1.3). Catalysed by aldehyde dehydrogenase (NAD+): CLUP02_01435, CLUP02_02053, CLUP02_14397, CLUP02_17224.
(4) 4-Acetamidobutanoate <=> 4-Aminobutanoate. Reaction R01987.

Catecholamine biosynthesis, tyrosine => dopamine => noradrenaline => adrenaline (module M00042, partly present):
(1) L-Tyrosine <=> 3,4-Dihydroxy-L-phenylalanine. L-Tyrosine + Oxygen <=> 3,4-Dihydroxy-L-phenylalanine + H2O (R00731, EC 1.14.18.1). Catalysed by tyrosinase: CLUP02_02097, CLUP02_04310, CLUP02_04575, CLUP02_05823, CLUP02_06789, CLUP02_08488, CLUP02_12699, CLUP02_12701, CLUP02_13192, CLUP02_14108, CLUP02_15690, CLUP02_16424, CLUP02_17169, CLUP02_17264, CLUP02_17940.
(2) 3,4-Dihydroxy-L-phenylalanine <=> Dopamine. 3,4-Dihydroxy-L-phenylalanine <=> Dopamine + CO2 (R02080, EC 4.1.1.28). Catalysed by aromatic-L-amino-acid/L-tryptophan decarboxylase: CLUP02_15233.
(3) Dopamine <=> L-Noradrenaline. Reaction R02535.
(4) L-Noradrenaline <=> L-Adrenaline. Reaction R02533.

Phosphatidylcholine (PC) biosynthesis, choline => PC (module M00090, partly present):
(1) Choline <=> Choline phosphate. ATP + Choline <=> ADP + Choline phosphate (R01021, EC 2.7.1.32). Catalysed by choline kinase: CLUP02_09088.
(2) Choline phosphate <=> CDP-choline. CTP + Choline phosphate <=> Diphosphate + CDP-choline (R01890, EC 2.7.7.15). Catalysed by choline-phosphate cytidylyltransferase: CLUP02_10342.
(3) CDP-choline <=> Phosphatidylcholine. Reaction R01321.

Further reactions:
  (25R)-3alpha,7alpha,12alpha-Trihydroxy-5beta-cholestan-26-oyl-CoA <=> (25S)-3alpha,7alpha,12alpha-Trihydroxy-5beta-cholestan-26-oyl-CoA (R08734, EC 5.1.99.4). Catalysed by alpha-methylacyl-CoA racemase: CLUP02_07885.
